One subsystem of 1262769.0 (lanl/friendlyNets), a genome-scale metabolic model of Clostridium sp. CAG:1013: 13 reactions and 20 genes.
The model file names no subsystems; reactions are grouped by the subsystem or pathway that their identifiers have in BiGG, VMH, KEGG or MetaCyc, so a group may be only a fragment of its pathway.

- H2O + 2 ATP + CO2 + NH3 → Carbamoylphosphate + 2 ADP + Phosphate + 3 H+ in the cytosol. Carbon-dioxide:ammonia ligase (ADP-forming,carbamate-phosphorylating) (EC 6.3.4.16, 6.3.4.16-), encoded by CCX38486.1.
- L-Glutamine + H2O + ATP + L-Aspartate → L-Asparagine + PPi + AMP + L-Glutamate + 2 H+ in the cytosol. L-aspartate:L-glutamine amido-ligase (AMP-forming) (EC 6.3.5.4), encoded by CCX38849.1 or CCX37571.1 or CCX36887.1 or CCX36883.1 or CCX36886.1.
- L-Glutamine + D-fructose-6-phosphate ⇌ L-Glutamate + D-Glucosamine phosphate in the cytosol. L-glutamine:D-fructose-6-phosphate isomerase (deaminating) (EC 2.6.1.16), encoded by CCX37772.1.
- ATP + NH3 + L-Glutamate → ADP + Phosphate + L-Glutamine + H+ in the cytosol. L-Glutamate:ammonia ligase (ADP-forming) (EC 6.3.1.2), encoded by CCX36871.1.
- H2O + L-Glutamine → NH3 + L-Glutamate in the cytosol. L-Glutamine amidohydrolase (EC 3.5.1.2, 3.5.1.38, 6.3.5.4), encoded by CCX38438.1 or CCX38487.1 or CCX38488.1.
- H2O + NADP + L-Glutamate ⇌ NADPH + NH3 + 2-Oxoglutarate + H+ in the cytosol. L-Glutamate:NADP+ oxidoreductase (deaminating) (EC 1.4.1.3, 1.4.1.4), encoded by CCX37783.1 or CCX36872.1.
- 2-Oxoglutarate + L-Aspartate ⇌ L-Glutamate + Oxaloacetate in the cytosol. L-Aspartate:2-oxoglutarate aminotransferase (EC 2.6.1.1), encoded by CCX38228.1 or CCX37346.1.
- NADP + 2 L-Glutamate ⇌ NADPH + 2-Oxoglutarate + L-Glutamine + H+ in the cytosol. L-Glutamate:NADP+ oxidoreductase (transaminating) (EC 1.4.1.13), encoded by CCX36872.1.
- H2O + L-Asparagine → NH3 + L-Aspartate in the cytosol. L-Asparagine amidohydrolase (EC 3.5.1.1, 3.5.1.38), encoded by CCX39060.1.
- ATP + NH3 + L-Aspartate → PPi + AMP + 2 H+ + L-Asparagine in the cytosol. L-Aspartate:ammonia ligase (AMP-forming) (EC 6.3.1.1, 6.3.5.4), encoded by CCX36702.1.
- L-Aspartate ⇌ D-Aspartate in the cytosol. aspartate racemase (EC 5.1.1.13), encoded by CCX36885.1.
- Citrulline + ATP + L-Aspartate → PPi + AMP + 2 H+ + L-Argininosuccinate in the cytosol. L-Citrulline:L-aspartate ligase (AMP-forming) (EC 6.3.4.5), encoded by CCX38349.1.
- L-Argininosuccinate ⇌ L-Arginine + Fumarate in the cytosol. 2-(Nomega-L-arginino)succinate arginine-lyase (fumarate-forming) (EC 4.3.2.1), encoded by CCX38351.1.

Subsystem: Alanine, aspartate and glutamate metabolism